Pathway: alpha-Linolenic acid metabolism - Staphylococcus aureus subsp. aureus SA268 (CA-MRSA)
KEGG pathway saug00592
Organism: Staphylococcus aureus subsp. aureus SA268 (CA-MRSA) (Prokaryotes > Bacteria > Bacilli > Staphylococcus)
The steps and any description are KEGG's general ones. This genome's genes are matched to them by orthology.
Class: Metabolism > Lipid metabolism

Reactions
* 3-Oxo-OPC8-CoA => OPC6-CoA. OPC6-CoA + Acetyl-CoA <=> CoA + 3-Oxo-OPC8-CoA (R07891, EC 2.3.1.16). Catalysed by acetyl-CoA acyltransferase: fadA (SA268_0200).
* 3-Oxo-OPC6-CoA => OPC4-CoA. OPC4-CoA + Acetyl-CoA <=> CoA + 3-Oxo-OPC6-CoA (R07895, EC 2.3.1.16). Catalysed by acetyl-CoA acyltransferase: fadA.
* 3-Oxo-OPC4-CoA => (+)-7-Isojasmonic acid CoA. (+)-7-Isojasmonic acid CoA + Acetyl-CoA <=> CoA + 3-Oxo-OPC4-CoA (R07899, EC 2.3.1.16). Catalysed by acetyl-CoA acyltransferase: fadA.
